(5Z)-dodecenoate biosynthesis II in Ruminococcaceae bacterium D16
Subsystem of Generated by homology with MetaCyc database (JunGeng/Microbiota-D3), a genome-scale metabolic model of Ruminococcaceae bacterium D16. It holds 4 reactions and 5 genes.

- Decanoyl-ACP + oxygen -> hydrogen peroxide + O-(S-2E-decenoylpantetheine-4'-phosphoryl)-L-serine residue in the system. decanoate oxidase (EC 1.3.3.6), encoded by WP_008979940.1.
- O-(S-2E-decenoylpantetheine-4'-phosphoryl)-L-serine residue <-> Cis-delta-3-decenoyl-ACPs in the system. trans-2-decenoyl-ACP isomerase;(2E)-dec-2-enoyl-[acp] isomerase;trans-2-decenoyl-[acyl-carrier-protein] isomerase;trans-2-decenoyl-[acyl-carrier protein] isomerase (EC 5.3.3.14), encoded by WP_008979935.1 or WP_008979940.1. Rhea 23571; KEGG R07639.
- Cis-delta-3-decenoyl-ACPs + Malonyl-acyl-carrierprotein- + H+ -> Acyl carrier protein + CO2 + O-[S-3-oxo-(5Z-dodecenoylpantetheine)-4'-phosphoryl]-L-serine residue in the system. (5Z)-3-oxo-dodec-5-enoyl-[acp] synthase;beta-keto-cis-Delta5-dodecenoyl-[acp] synthase (EC 2.3.1.179, 2.3.1.41), encoded by WP_020989455.1. PMID 11566998.
- NADPH + H+ + O-[S-3-oxo-(5Z-dodecenoylpantetheine)-4'-phosphoryl]-L-serine residue -> NADP+ + O-[S-(3R)-hydroxy-(5Z)-dodecenoylpantetheine-4'-phosphoryl]-L-serine residue in the system. 3-oxo-cis-Delta5-dodecenoyl-[acp] reductase (EC 1.1.1.100), encoded by WP_008981243.1 or WP_020989456.1.